AGORA2 Staphylococcus aureus subsp aureus CIGC348: genome-scale metabolic model of Staphylococcus aureus subsp aureus CIGC348 (version 2.01)
AGORA2 reconstructs the metabolism of human-associated microbes: drafts from KBase/ModelSEED refined with the DEMETER pipeline (Heinken et al. 2023, PMID 36658342).

The model has 1392 reactions, 1159 metabolites and 827 genes. Metabolites by compartment: cytosol 999, extracellular space 160.

Subsystems (reactions, genes):
- Transport, extracellular: 184, 146
- Exchange/demand reaction: 177, 112
- Glycerophospholipid metabolism: 160, 22
- Fatty acid synthesis: 124, 11
- Cell wall biosynthesis: 74, 32
- Nucleotide interconversion: 67, 30
- Valine, leucine, and isoleucine metabolism: 33, 26
- Glycolysis/gluconeogenesis: 33, 32
- Ubiquinone and other terpenoid-quinone biosynthesis: 24, 12
- Arginine and proline metabolism: 24, 25
- Folate metabolism: 24, 18
- Pyrimidine synthesis: 23, 14
- Pyruvate metabolism: 22, 25
- Glycine, serine, alanine, and threonine metabolism: 22, 24
- Citric acid cycle: 21, 21
- Pentose phosphate pathway: 20, 20
- Methionine and cysteine metabolism: 19, 20
- Peptide metabolism: 18, 3
- Histidine metabolism: 17, 15
- Vitamin B2 metabolism: 14, 13
- Aminosugar metabolism: 13, 16
- Reactions with no subsystem: 13, 19
- Thiamine metabolism: 12, 9
- Vitamin B12 metabolism: 11, 3
- CoA synthesis: 11, 10
- Purine synthesis: 11, 12
- Phenylalanine metabolism: 11, 13
- Purine catabolism: 10, 9
- Heme synthesis: 10, 10
- Pyrimidine catabolism: 10, 4
- NAD metabolism: 10, 8
- Galactose metabolism: 9, 6
- Tryptophan metabolism: 9, 14
- Fatty acid oxidation: 9, 8
- Lysine metabolism: 8, 8
- Alanine and aspartate metabolism: 8, 9
- Terpenoid backbone biosynthesis: 8, 5
- Glutamate metabolism: 7, 8
- Glyoxylate and dicarboxylate metabolism: 7, 8
- Glutathione metabolism: 6, 4
- Urea cycle: 6, 7
- Cholesterol metabolism: 6, 5
- Fructose and mannose metabolism: 6, 6
- Propanoate metabolism: 5, 7
- Butanoate metabolism: 5, 5
- Squalene and cholesterol synthesis: 5, 5
- Starch and sucrose metabolism: 5, 3
- Unassigned: 5, 4
- Beta-alanine metabolism: 4, 2
- Drug metabolism: 4, 3
- Nucleotide salvage pathway: 4, 4
- Biotin metabolism: 4, 5
- Pentose and glucuronate interconversions: 3, 3
- Tetrahydrobiopterin metabolism: 3, 2
- Naphthalene degradation: 3, 1
- Inositol phosphate metabolism: 3, 1
- Tyrosine metabolism: 3, 6
- ROS detoxification: 3, 8
- Polycyclic aromatic hydrocarbon degradation: 2, 1
- Vitamin B6 metabolism: 2, 3
- Aminobenzoate degradation: 2, 2
- Methane metabolism: 2, 2
- Oxidative phosphorylation: 2, 5
- tRNA Charging: 2, 2
- Nitrogen metabolism: 2, 1
- Sulfur metabolism: 2, 4
- Benzoate degradation: 1, 1
- Miscellaneous: 1, 0
- Selenoamino acid metabolism: 1, 1
- Biosynthesis of siderophore group nonribosomal peptides: 1, 1
- Lipoate metabolism: 1, 2
- Others: 1, 1